One subsystem of YL58 (AGStecher/OMM12-Resource), a genome-scale metabolic model of Blautia producta: 5 reactions and 1 gene.

1. Benzaldehyde:NAD+ oxidoreductase, EC 1.2.1.28
   H2O + NAD + Benzaldehyde <=> 2 H+ + NADH + Benzoate  (cytosol)
   Genes: QQQ93628_1
   KEGG R01419, R01486; MetaNetX MNXR96365

2. Gentisate aldehyde:NAD+ oxidoreductase, EC 1.2.1.29
   H2O + NAD + Gentisate aldehyde <=> 2 H+ + NADH + Gentisate  (cytosol)
   KEGG R02655; MetaNetX MNXR105348

3. 4-Hydroxyphenylacetaldehyde:NAD+ oxidoreductase, EC 1.2.1.5
   H2O + NAD + 4-Hydroxyphenylacetaldehyde <=> 2 H+ + NADH + 4-Hydroxyphenylacetate  (cytosol)
   MetaNetX MNXR95004

4. 3,4-Dihydroxyphenylacetaldehyde:NAD+ oxidoreductase, EC 1.2.1.3, 1.1.1.70
   H2O + NAD + Protocatechuatealdehyde <=> 2 H+ + NADH + Homoprotocatechuate  (cytosol)
   Genes: QQQ93628_1
   KEGG R03300; MetaNetX MNXR94831

5. p-cumic aldehyde:NAD+ oxidoreductase, EC 1.2.1.29
   H2O + NAD + Cuminaldehyde <=> 2 H+ + NADH + p-Cumate  (cytosol)
   KEGG R05235; MetaNetX MNXR109411

Subsystem: 4-nitrotoluene degradation I